Streptococcus_41 (cgj-tang/MAMBO_MCMC_run): Exchange and demand reactions
Organism: an organism or community that the file does not name
78 reactions.

Boundary reactions, extracellular_0, both ways: met-L-ala-L; L-Valine; Ala-Leu; Mg; Gly-Cys; L-methionine R-oxide; H+; K+; Zn2+; Phosphate; Gly-Tyr; Spermidine; Dulcose; Cys-Gly; ala-L-glu-L; L-Methionine; XAN; D-Glucose; gly-asp-L; D-Fructose; Salicin; Ala-His; L-Cysteine; Gly-Leu; ala-L-asp-L; D-Mannitol; Sorbitol; Ala-Gln; L-Isoleucine; L-Leucine; Fe2+; Cl-; BIOT; gly-glu-L; Mn2+; GLUM; Gly-Gln; gly-asn-L; Cd2+; fe3; L-Methionine S-oxide; Hg2+; Ferrichrome; Sulfate; L-alanylglycine; N-Acetyl-D-glucosamine; Gly-Met; Uracil; Cu2+; Pb; Co2+; TRHL; D-Mannose; Sucrose; Gly-Phe; Urea; Putrescine; Maltose; ala-L-Thr-L; D-Methionine; gly-pro-L; Ursin; Riboflavin; H2O; CO2; O2; Menaquinone 7; Thiamin; Lanosterol; Heme; L-Lysine; Folate; Ca2+; CoA; Nicotinamide ribonucleotide.

Boundary reactions, cytosol_0, both ways: 4-5-dihydroxy-2-3-pentanedione; glycogen(n-1); Biomass.